# Nitrotoluene degradation - Dehalococcoides mccartyi GT
KEGG pathway deg00633
Organism: Dehalococcoides mccartyi GT (Prokaryotes > Bacteria > Chloroflexota > Dehalococcoides)
Projected from a reference pathway through KEGG orthologs, so not all of it need apply to this organism.
Class: Metabolism > Xenobiotics biodegradation and metabolism

Reactions
- 2,4-Diamino-6-nitrotoluene <=> 2,4-Diamino-6-hydroxylaminotoluene (R08034, EC 1.12.99.6, 1.2.7.1). Catalysed by pyruvate ferredoxin oxidoreductase alpha subunit: DehalGT_0619; pyruvate ferredoxin oxidoreductase beta subunit: DehalGT_0620; pyruvate ferredoxin oxidoreductase delta subunit: DehalGT_0618; pyruvate ferredoxin oxidoreductase gamma subunit: DehalGT_0617; anaerobic carbon-monoxide dehydrogenase iron sulfur subunit: DehalGT_0916; hydrogenase small subunit: DehalGT_0142.

Compounds on the reference map, across all species
4-Cresol; (S)-Methylmalonate semialdehyde; 2,4-Dinitrotoluene; 2,4-Diaminotoluene; Trinitrotoluene; 4-Hydroxylamino-2,6-dinitrotoluene; 2-Hydroxylamino-4,6-dinitrotoluene; 4-Amino-2,6-dinitrotoluene; 2-Amino-4,6-dinitrotoluene; 2,4-Diamino-6-nitrotoluene; 2,6-Diamino-4-nitrotoluene; 2-Amino-4-nitrotoluene; 2,4-Diamino-6-hydroxylaminotoluene; 2,4,6-Triaminotoluene; 2,4,6-Trihydroxytoluene; 2,4-Dihydroxylamino-6-nitrotoluene; 4-Amino-2-hydroxylamino-6-nitrotoluene; 4,4',6,6'-Tetranitro-2,2'-azoxytoluene; 2,4',6,6'-Tetranitro-2',4-azoxytoluene; 2,2',6,6'-Tetranitro-4,4'-azoxytoluene; 2-Amino-5-hydroxyl-4-hydroxylamino-6-nitrotoluene; 4-Acetamido-2-amino-6-nitrotoluene; 4-Methyl-5-nitrocatechol; 2-Hydroxy-5-methylquinone; 2,4,5-Trihydroxytoluene; cis,cis-2,4-Dihydroxy-5-methyl-6-oxo-2,4-hexadienoate; 4-Amino-2-nitrotoluene

Related pathways
- Valine, leucine and isoleucine degradation
